Path2Models BMID000000142747: Biosynthesis of vancomycin group antibiotics
Organism: Leptospira interrogans serogroup Icterohaemorrhagiae serovar Lai (strain IPAV)
1 reaction and 2 genes.
The model assigns no subsystems; reactions are grouped by the KEGG pathway of their KEGG reaction, so a group may be only a fragment of its pathway. Arrows are two-way because the pipeline did not curate directions.

1. dTDPglucose 4,6-hydro-lyase, EC 4.2.1.46
   H2O + dTDP-4-dehydro-6-deoxy-alpha-D-glucose ⇌ dTDP-alpha-D-glucose  (intracellular)
   Genes: LIF_A0045 or LIF_A1346
   KEGG R06513